A KEGG organism pathway
Organism: Methylocystis bryophila (Prokaryotes > Bacteria > Alphaproteobacteria > Methylocystis)
The steps and any description are KEGG's general ones. This genome's genes are matched to them by orthology.

## Reaction sequence 1
1) beta-D-Glucose 6-phosphate => D-Glucono-1,5-lactone 6-phosphate. beta-D-Glucose 6-phosphate + NADP+ <=> D-Glucono-1,5-lactone 6-phosphate + NADPH + H+ (R02736, EC 1.1.1.363, 1.1.1.49). Catalysed by glucose-6-phosphate 1-dehydrogenase: B1812_07710. Alternatively: beta-D-Glucose 6-phosphate + NAD+ <=> D-Glucono-1,5-lactone 6-phosphate + NADH + H+ (R10907, EC 1.1.1.363). Catalysed by glucose-6-phosphate 1-dehydrogenase: B1812_07710.
2) D-Glucono-1,5-lactone 6-phosphate => 6-Phospho-D-gluconate. D-Glucono-1,5-lactone 6-phosphate + H2O <=> 6-Phospho-D-gluconate (R02035, EC 3.1.1.31). Catalysed by 6-phosphogluconolactonase: B1812_07700; 6-phosphogluconolactonase: B1812_00445.
3) 6-Phospho-D-gluconate => D-Ribulose 5-phosphate. 6-Phospho-D-gluconate + NADP+ <=> D-Ribulose 5-phosphate + CO2 + NADPH + H+ (R01528, EC 1.1.1.44). Catalysed by 6-phosphogluconate dehydrogenase: B1812_07715. Alternatively: 6-Phospho-D-gluconate + NAD+ <=> D-Ribulose 5-phosphate + CO2 + NADH + H+ (R10221, EC 1.1.1.343). Catalysed by 6-phosphogluconate dehydrogenase: B1812_07715.
4) D-Ribulose 5-phosphate <=> D-Xylulose 5-phosphate (R01529, EC 5.1.3.1). Catalysed by ribulose-phosphate 3-epimerase: B1812_08880.
5) From the product of step 3: D-Ribulose 5-phosphate <=> D-Ribose 5-phosphate. D-Ribose 5-phosphate <=> D-Ribulose 5-phosphate (R01056, EC 5.3.1.6). Catalysed by ribose 5-phosphate isomerase A: B1812_13950.
6) D-Ribose 5-phosphate + D-Xylulose 5-phosphate <=> Sedoheptulose 7-phosphate + D-Glyceraldehyde 3-phosphate. Sedoheptulose 7-phosphate + D-Glyceraldehyde 3-phosphate <=> D-Ribose 5-phosphate + D-Xylulose 5-phosphate (R01641, EC 2.2.1.1). Catalysed by transketolase: B1812_02725, B1812_07725, B1812_21435, B1812_21440.
7) Sedoheptulose 7-phosphate + D-Glyceraldehyde 3-phosphate <=> D-Erythrose 4-phosphate + D-Fructose 6-phosphate (R08575, EC 2.2.1.2). Catalysed by transaldolase / glucose-6-phosphate isomerase: B1812_07720.
8) D-Erythrose 4-phosphate + D-Xylulose 5-phosphate <=> D-Fructose 6-phosphate + D-Glyceraldehyde 3-phosphate. D-Fructose 6-phosphate + D-Glyceraldehyde 3-phosphate <=> D-Erythrose 4-phosphate + D-Xylulose 5-phosphate (R01067, EC 2.2.1.1). Catalysed by transketolase: B1812_02725, B1812_07725, B1812_21435, B1812_21440.
9) D-Fructose 6-phosphate <=> alpha-D-Glucose 6-phosphate. alpha-D-Glucose 6-phosphate <=> D-Fructose 6-phosphate (R13199, EC 5.3.1.9). Catalysed by glucose-6-phosphate isomerase: B1812_03175; transaldolase / glucose-6-phosphate isomerase: B1812_07720.
10) alpha-D-Glucose 6-phosphate <=> beta-D-Glucose 6-phosphate (R02739, EC 5.3.1.9). Catalysed by glucose-6-phosphate isomerase: B1812_03175; transaldolase / glucose-6-phosphate isomerase: B1812_07720.

## Reaction sequence 2
1) alpha-D-Glucose => alpha-D-Glucose 6-phosphate. ATP + alpha-D-Glucose <=> ADP + alpha-D-Glucose 6-phosphate (R01786, EC 2.7.1.2). Catalysed by glucokinase: B1812_15765.
2) alpha-D-Glucose 6-phosphate <=> D-Fructose 6-phosphate. Reaction R13199 (B1812_03175, B1812_07720), as in step 9 of reaction sequence 1.
3) D-Fructose 6-phosphate => D-Fructose 1,6-bisphosphate. ATP + D-Fructose 6-phosphate <=> ADP + D-Fructose 1,6-bisphosphate (R00756, EC 2.7.1.11). Catalysed by ATP-dependent phosphofructokinase / diphosphate-dependent phosphofructokinase: B1812_09340.
4) D-Fructose 1,6-bisphosphate <=> Glycerone phosphate + D-Glyceraldehyde 3-phosphate (R01068, EC 4.1.2.13). Catalysed by fructose-bisphosphate aldolase, class I: B1812_09170; fructose-bisphosphate aldolase, class II: B1812_11395.
5) Glycerone phosphate <=> D-Glyceraldehyde 3-phosphate. D-Glyceraldehyde 3-phosphate <=> Glycerone phosphate (R01015, EC 5.3.1.1). Catalysed by triosephosphate isomerase (TIM): B1812_03480.
6) D-Glyceraldehyde 3-phosphate <=> 3-Phospho-D-glyceroyl phosphate. D-Glyceraldehyde 3-phosphate + Orthophosphate + NAD+ <=> 3-Phospho-D-glyceroyl phosphate + NADH + H+ (R01061, EC 1.2.1.12). Catalysed by glyceraldehyde 3-phosphate dehydrogenase (phosphorylating): B1812_12285.
7) 3-Phospho-D-glyceroyl phosphate <=> 3-Phospho-D-glycerate. ATP + 3-Phospho-D-glycerate <=> ADP + 3-Phospho-D-glyceroyl phosphate (R01512, EC 2.7.2.3). Catalysed by phosphoglycerate kinase: B1812_12300.
8) 3-Phospho-D-glycerate <=> 2-Phospho-D-glycerate. 2-Phospho-D-glycerate <=> 3-Phospho-D-glycerate (R01518, EC 5.4.2.11). Catalysed by 2,3-bisphosphoglycerate-dependent phosphoglycerate mutase: B1812_08650; 2,3-bisphosphoglycerate-dependent phosphoglycerate mutase: B1812_20140.
9) 2-Phospho-D-glycerate <=> Phosphoenolpyruvate. 2-Phospho-D-glycerate <=> Phosphoenolpyruvate + H2O (R00658, EC 4.2.1.11). Catalysed by enolase 1/2/3: B1812_10045.
10) Phosphoenolpyruvate => Pyruvate. ATP + Pyruvate <=> ADP + Phosphoenolpyruvate (R00200, EC 2.7.1.40). Catalysed by pyruvate kinase: B1812_06770, B1812_06945.

## Reaction sequence 3
1) Glycine => L-Serine. 5,10-Methylenetetrahydrofolate + Glycine + H2O <=> Tetrahydrofolate + L-Serine (R00945, EC 2.1.2.1). Catalysed by glycine hydroxymethyltransferase: B1812_07245, glyA (B1812_20575).
2) L-Serine => Hydroxypyruvate. L-Serine + Glyoxylate <=> Hydroxypyruvate + Glycine (R00588, EC 2.6.1.45). Catalysed by alanine-glyoxylate transaminase / serine-glyoxylate transaminase / serine-pyruvate transaminase: B1812_17505.
3) Hydroxypyruvate => D-Glycerate. D-Glycerate + NAD+ <=> Hydroxypyruvate + NADH + H+ (R01388, EC 1.1.1.29). Catalysed by glycerate dehydrogenase: B1812_17510.
4) D-Glycerate => 2-Phospho-D-glycerate. D-Glycerate + ATP <=> 2-Phospho-D-glycerate + ADP (R08572, EC 2.7.1.165). Catalysed by glycerate 2-kinase: B1812_15895.
5) 2-Phospho-D-glycerate <=> Phosphoenolpyruvate. Reaction R00658 (B1812_10045), as in step 9 of reaction sequence 2.
6) Phosphoenolpyruvate => Oxaloacetate. Orthophosphate + Oxaloacetate <=> H2O + Phosphoenolpyruvate + CO2 (R00345, EC 4.1.1.31). Catalysed by phosphoenolpyruvate carboxylase: B1812_17540, B1812_20705.
7) Oxaloacetate <=> (S)-Malate. (S)-Malate + NAD+ <=> Oxaloacetate + NADH + H+ (R00342, EC 1.1.1.37). Catalysed by malate dehydrogenase: B1812_20510.
8) (S)-Malate => L-Malyl-CoA. ATP + (S)-Malate + CoA <=> ADP + Orthophosphate + L-Malyl-CoA (R01256, EC 6.2.1.9). Catalysed by malate-CoA ligase subunit alpha: B1812_17530; malate-CoA ligase subunit beta: B1812_17525.
9) L-Malyl-CoA <=> Glyoxylate. L-Malyl-CoA <=> Acetyl-CoA + Glyoxylate (R00473, EC 4.1.3.24). Catalysed by malyl-CoA/(S)-citramalyl-CoA lyase: B1812_00060, B1812_17545.
10) Glyoxylate => Glycine. Reaction R00588 (B1812_17505), as in step 2 of reaction sequence 3.

## Reaction sequence 4
1) Acetyl-CoA + Oxaloacetate <=> Citrate. Citrate + CoA <=> Acetyl-CoA + H2O + Oxaloacetate (R00351, EC 2.3.3.1). Catalysed by citrate synthase: B1812_12670.
2) Citrate => Isocitrate. Citrate <=> cis-Aconitate + H2O (R01325, EC 4.2.1.3). Catalysed by aconitate hydratase A / 2-methylisocitrate dehydratase: B1812_09145, B1812_09255. Then: Isocitrate <=> cis-Aconitate + H2O (R01900, EC 4.2.1.3). Catalysed by aconitate hydratase A / 2-methylisocitrate dehydratase: B1812_09145, B1812_09255. Alternatively: Citrate <=> Isocitrate (R01324, EC 4.2.1.3). Catalysed by aconitate hydratase A / 2-methylisocitrate dehydratase: B1812_09145, B1812_09255.
3) Isocitrate => 2-Oxoglutarate. Isocitrate + NADP+ <=> Oxalosuccinate + NADPH + H+ (R01899, EC 1.1.1.42). Catalysed by isocitrate dehydrogenase: B1812_14835. Then: Oxalosuccinate <=> 2-Oxoglutarate + CO2 (R00268, EC 1.1.1.42). Catalysed by isocitrate dehydrogenase: B1812_14835. Alternatively: Isocitrate + NADP+ <=> 2-Oxoglutarate + CO2 + NADPH + H+ (R00267, EC 1.1.1.42). Catalysed by isocitrate dehydrogenase: B1812_14835.
4) 2-Oxoglutarate + Enzyme N6-(lipoyl)lysine => [Dihydrolipoyllysine-residue succinyltransferase] S-succinyldihydrolipoyllysine. 2-Oxoglutarate + Thiamin diphosphate <=> 3-Carboxy-1-hydroxypropyl-ThPP + CO2 (R00621, EC 1.2.4.2). Catalysed by 2-oxoglutarate dehydrogenase E1 component: B1812_11095. Then: 3-Carboxy-1-hydroxypropyl-ThPP + Enzyme N6-(lipoyl)lysine <=> [Dihydrolipoyllysine-residue succinyltransferase] S-succinyldihydrolipoyllysine + Thiamin diphosphate (R03316, EC 1.2.4.2). Catalysed by 2-oxoglutarate dehydrogenase E1 component: B1812_11095. Alternatively: 2-Oxoglutarate + Enzyme N6-(lipoyl)lysine <=> [Dihydrolipoyllysine-residue succinyltransferase] S-succinyldihydrolipoyllysine + CO2 (R01700, EC 1.2.4.2). Catalysed by 2-oxoglutarate dehydrogenase E1 component: B1812_11095.
5) [Dihydrolipoyllysine-residue succinyltransferase] S-succinyldihydrolipoyllysine => Succinyl-CoA + Enzyme N6-(dihydrolipoyl)lysine. Succinyl-CoA + Enzyme N6-(dihydrolipoyl)lysine <=> CoA + [Dihydrolipoyllysine-residue succinyltransferase] S-succinyldihydrolipoyllysine (R02570, EC 2.3.1.61). Catalysed by 2-oxoglutarate dehydrogenase E2 component (dihydrolipoamide succinyltransferase): B1812_10790.
6) Enzyme N6-(dihydrolipoyl)lysine => Enzyme N6-(lipoyl)lysine. Enzyme N6-(dihydrolipoyl)lysine + NAD+ <=> Enzyme N6-(lipoyl)lysine + NADH + H+ (R07618, EC 1.8.1.4). Catalysed by dihydrolipoyl dehydrogenase: B1812_15670, B1812_17770.
7) Succinyl-CoA <=> Succinate. ATP + Succinate + CoA <=> ADP + Orthophosphate + Succinyl-CoA (R00405, EC 6.2.1.5). Catalysed by succinyl-CoA synthetase alpha subunit: B1812_11090; succinyl-CoA synthetase beta subunit: B1812_02340.
8) Succinate <=> Fumarate. Quinone + Succinate <=> Hydroquinone + Fumarate (R02164, EC 1.3.5.1). Catalysed by succinate dehydrogenase flavoprotein subunit: B1812_14595; succinate dehydrogenase iron-sulfur subunit: B1812_04995; succinate dehydrogenase cytochrome b subunit: B1812_14585.
9) Fumarate <=> (S)-Malate. (S)-Malate <=> Fumarate + H2O (R01082, EC 4.2.1.2). Catalysed by fumarate hydratase, class II: B1812_08770, B1812_10650.
10) (S)-Malate <=> Oxaloacetate. Reaction R00342 (B1812_20510), as in step 7 of reaction sequence 3.

## Reaction sequence 5
1) Glycine + Lipoylprotein <=> [Protein]-S8-aminomethyldihydrolipoyllysine + CO2 (R03425, EC 1.4.4.2). Catalysed by glycine cleavage system P protein (glycine dehydrogenase): B1812_02900.
2) [Protein]-S8-aminomethyldihydrolipoyllysine + Tetrahydrofolate <=> Dihydrolipoylprotein + 5,10-Methylenetetrahydrofolate + Ammonia (R04125, EC 2.1.2.10). Catalysed by glycine cleavage system T protein (aminomethyltransferase): gcvT (B1812_02910).
3) Dihydrolipoylprotein => Lipoylprotein. Dihydrolipoylprotein + NAD+ <=> Lipoylprotein + NADH + H+ (R03815, EC 1.8.1.4). Catalysed by dihydrolipoyl dehydrogenase: B1812_15670, B1812_17770.
4) From the substrate of step 2: Glycine + Tetrahydrofolate => Ammonia + 5,10-Methylenetetrahydrofolate. Glycine + Tetrahydrofolate + NAD+ <=> 5,10-Methylenetetrahydrofolate + Ammonia + CO2 + NADH + H+ (R01221, EC 1.4.1.27). Catalysed by glycine cleavage system P protein (glycine dehydrogenase): B1812_02900; dihydrolipoyl dehydrogenase: B1812_15670, B1812_17770; glycine cleavage system T protein (aminomethyltransferase): gcvT; glycine cleavage system H protein: B1812_02905.

## Reaction sequence 6
1) 3-Phospho-D-glycerate => 3-Phosphonooxypyruvate. 3-Phospho-D-glycerate + NAD+ <=> 3-Phosphonooxypyruvate + NADH + H+ (R01513, EC 1.1.1.95). Catalysed by D-3-phosphoglycerate dehydrogenase / 2-oxoglutarate reductase: B1812_08315, B1812_18890.
2) 3-Phosphonooxypyruvate => O-Phospho-L-serine. O-Phospho-L-serine + 2-Oxoglutarate <=> 3-Phosphonooxypyruvate + L-Glutamate (R04173, EC 2.6.1.52). Catalysed by phosphoserine aminotransferase: B1812_08320.
3) O-Phospho-L-serine => L-Serine. O-Phospho-L-serine + H2O <=> L-Serine + Orthophosphate (R00582, EC 3.1.3.3). Catalysed by phosphoserine phosphatase: B1812_08300.

## Reaction sequence 7
1) Propanoyl-CoA => (S)-Methylmalonyl-CoA. ATP + Propanoyl-CoA + HCO3- <=> ADP + Orthophosphate + (S)-Methylmalonyl-CoA (R01859, EC 6.4.1.3). Catalysed by propionyl-CoA carboxylase alpha subunit: B1812_15435; propionyl-CoA carboxylase beta subunit: B1812_10815.
2) (S)-Methylmalonyl-CoA => (R)-Methylmalonyl-CoA. (R)-Methylmalonyl-CoA <=> (S)-Methylmalonyl-CoA (R02765, EC 5.1.99.1). Catalysed by methylmalonyl-CoA/ethylmalonyl-CoA epimerase: B1812_01100.
3) (R)-Methylmalonyl-CoA <=> Succinyl-CoA (R00833, EC 5.4.99.2). Catalysed by methylmalonyl-CoA mutase: B1812_09640, B1812_11465.

## Reaction sequence 8
1) Methane => Methanol. Methane + Oxygen + NADH + H+ <=> Methanol + NAD+ + H2O (R01142, EC 1.14.13.25). Catalysed by methane monooxygenase component A alpha chain: B1812_14140; methane monooxygenase component A beta chain: B1812_14135; methane monooxygenase component A gamma chain: B1812_14125; methane monooxygenase regulatory protein B: B1812_14130; methane monooxygenase component C: B1812_14115; methane monooxygenase component D: B1812_14120. Alternatively: Methane + Hydroquinone + Oxygen <=> Methanol + Quinone + H2O (R09518, EC 1.14.18.3). Catalysed by methane monooxygenase subunit A: B1812_00565, B1812_13465, B1812_14775, B1812_18680; methane/ammonia monooxygenase subunit B: B1812_00560, B1812_13470, B1812_14780, B1812_18685; methane/ammonia monooxygenase subunit C: B1812_00555, B1812_06380, B1812_12550, B1812_13455, B1812_14770, B1812_18675.
2) Methanol => Formaldehyde. Methanol + 2 Ferricytochrome cL <=> Formaldehyde + 2 Ferrocytochrome cL + 2 H+ (R01146, EC 1.1.2.7). Catalysed by methanol dehydrogenase (cytochrome c) subunit 1: B1812_04775.

## Reaction sequence 9
1) L-Serine => O-Acetyl-L-serine. L-Serine + Acetyl-CoA <=> O-Acetyl-L-serine + CoA (R00586, EC 2.3.1.30). Catalysed by serine O-acetyltransferase: B1812_05645, B1812_07900, B1812_09455, B1812_18865.
2) O-Acetyl-L-serine + Hydrogen sulfide => L-Cysteine. O-Acetyl-L-serine + Hydrogen sulfide <=> L-Cysteine + Acetate (R00897, EC 2.5.1.47). Catalysed by cysteine synthase: B1812_04185, B1812_18885, B1812_20270.

## Reaction sequence 10
1) Acetyl-CoA <=> Acetyl phosphate. Acetyl-CoA + Orthophosphate <=> CoA + Acetyl phosphate (R00230, EC 2.3.1.8). Catalysed by phosphate acetyltransferase: B1812_05185.
2) Acetyl phosphate <=> Acetate. ATP + Acetate <=> ADP + Acetyl phosphate (R00315, EC 2.7.2.1). Catalysed by acetate kinase: B1812_12045.

## Reaction sequence 11
1) (S)-Malate <=> Pyruvate + CO2. (S)-Malate + NADP+ <=> Pyruvate + CO2 + NADPH + H+ (R00216, EC 1.1.1.40). Catalysed by malate dehydrogenase (oxaloacetate-decarboxylating)(NADP+): B1812_01755, B1812_08775.
2) Pyruvate => Phosphoenolpyruvate. ATP + Pyruvate + Orthophosphate <=> AMP + Phosphoenolpyruvate + Diphosphate (R00206, EC 2.7.9.1). Catalysed by pyruvate, orthophosphate dikinase: B1812_03055.

## Reaction sequence 12 (genes listed for only part of it)
1) Acetyl-CoA <=> Acetoacetyl-CoA. 2 Acetyl-CoA <=> CoA + Acetoacetyl-CoA (R00238, EC 2.3.1.9). Catalysed by acetyl-CoA C-acetyltransferase: B1812_02625, B1812_13220, B1812_16415.
2) Acetoacetyl-CoA <=> (R)-3-Hydroxybutanoyl-CoA. (R)-3-Hydroxybutanoyl-CoA + NADP+ <=> Acetoacetyl-CoA + NADPH + H+ (R01977, EC 1.1.1.36). Catalysed by acetoacetyl-CoA reductase: B1812_02630.
3) (R)-3-Hydroxybutanoyl-CoA <=> Crotonoyl-CoA. (R)-3-Hydroxybutanoyl-CoA <=> Crotonoyl-CoA + H2O (R03027, EC 4.2.1.55). Catalysed by 3-hydroxybutyryl-CoA dehydratase: B1812_16275.
4) Crotonoyl-CoA => (2S)-Ethylmalonyl-CoA. (2S)-Ethylmalonyl-CoA + NADP+ <=> Crotonoyl-CoA + CO2 + NADPH + H+ (R09291, EC 1.3.1.85). Catalysed by crotonyl-CoA carboxylase/reductase: B1812_02315.
5) (2S)-Ethylmalonyl-CoA <=> (2R)-Ethylmalonyl-CoA (R09979, EC 5.1.99.1). Catalysed by methylmalonyl-CoA/ethylmalonyl-CoA epimerase: B1812_01100.
6) (2R)-Ethylmalonyl-CoA <=> (2S)-Methylsuccinyl-CoA (R09292, EC 5.4.99.63). Catalysed by ethylmalonyl-CoA mutase: B1812_17295.
7) (2S)-Methylsuccinyl-CoA => 2-Methylfumaryl-CoA. (2S)-Methylsuccinyl-CoA + Electron-transferring flavoprotein <=> 2-Methylfumaryl-CoA + Reduced electron-transferring flavoprotein (R09293, EC 1.3.8.12). Catalysed by (2S)-methylsuccinyl-CoA dehydrogenase: B1812_14845.
8) 2-Methylfumaryl-CoA <=> L-erythro-3-Methylmalyl-CoA. L-erythro-3-Methylmalyl-CoA <=> 2-Methylfumaryl-CoA + H2O (R05076, EC 4.2.1.148). Catalysed by 2-methylfumaryl-CoA hydratase: B1812_00605.
9) L-erythro-3-Methylmalyl-CoA <=> Propanoyl-CoA + Glyoxylate. Propanoyl-CoA + Glyoxylate <=> L-erythro-3-Methylmalyl-CoA (R00934, EC 4.1.3.24). Catalysed by malyl-CoA/(S)-citramalyl-CoA lyase: B1812_00060, B1812_17545.
10) Glyoxylate <=> L-Malyl-CoA. Reaction R00473 (B1812_00060, B1812_17545), as in step 9 of reaction sequence 3.
11) L-Malyl-CoA => (S)-Malate. Reaction R10612. No gene is listed for this step.
12) From the product of step 9: Propanoyl-CoA => (S)-Methylmalonyl-CoA. Reaction R01859 (B1812_15435, B1812_10815), as in step 1 of reaction sequence 7.
13) (S)-Methylmalonyl-CoA => (R)-Methylmalonyl-CoA. Reaction R02765 (B1812_01100), as in step 2 of reaction sequence 7.
14) (R)-Methylmalonyl-CoA => Succinyl-CoA. Reaction R00833 (B1812_09640, B1812_11465), as in step 3 of reaction sequence 7.

## Reaction sequence 13 (genes listed for only part of it)
1) Acetyl-CoA => Malonyl-CoA. ATP + Acetyl-CoA + HCO3- <=> ADP + Orthophosphate + Malonyl-CoA (R00742, EC 6.4.1.2). Catalysed by acetyl-CoA carboxylase, biotin carboxylase subunit: B1812_04050; acetyl-CoA carboxylase carboxyl transferase subunit alpha: B1812_16160; acetyl-CoA carboxylase carboxyl transferase subunit beta: B1812_11145; acetyl-CoA carboxylase biotin carboxyl carrier protein: B1812_04055.
2) Malonyl-CoA => 3-Oxopropanoate. Reaction R00740. No gene is listed for this step.
3) 3-Oxopropanoate => 3-Hydroxypropanoate. Reaction R09289. No gene is listed for this step.
4) 3-Hydroxypropanoate => 3-Hydroxypropionyl-CoA. Reaction R09286. No gene is listed for this step.
5) 3-Hydroxypropionyl-CoA => Propenoyl-CoA. 3-Hydroxypropionyl-CoA <=> Propenoyl-CoA + H2O (R03045, EC 4.2.1.17). Catalysed by 3-hydroxyacyl-CoA dehydrogenase / enoyl-CoA hydratase / 3-hydroxybutyryl-CoA epimerase: B1812_13225.
6) Propenoyl-CoA => Propanoyl-CoA. Reaction R00919. No gene is listed for this step.
7) Propanoyl-CoA => (S)-Methylmalonyl-CoA. Reaction R01859 (B1812_15435, B1812_10815), as in step 1 of reaction sequence 7.
8) (S)-Methylmalonyl-CoA => (R)-Methylmalonyl-CoA. Reaction R02765 (B1812_01100), as in step 2 of reaction sequence 7.
9) (R)-Methylmalonyl-CoA => Succinyl-CoA. Reaction R00833 (B1812_09640, B1812_11465), as in step 3 of reaction sequence 7.
10) Succinyl-CoA <=> Succinate. Reaction R00406. No gene is listed for this step.
11) Succinate <=> Fumarate. Reaction R02164 (B1812_14595, B1812_04995, B1812_14585), as in step 8 of reaction sequence 4.
12) Fumarate <=> (S)-Malate. Reaction R01082 (B1812_08770, B1812_10650), as in step 9 of reaction sequence 4.
13) (S)-Malate <=> L-Malyl-CoA. Reaction R00406. No gene is listed for this step.
14) L-Malyl-CoA <=> Acetyl-CoA + Glyoxylate. Reaction R00473 (B1812_00060, B1812_17545), as in step 9 of reaction sequence 3.
15) From the product of step 6: Propanoyl-CoA <=> L-erythro-3-Methylmalyl-CoA. Reaction R00934 (B1812_00060, B1812_17545), as in step 9 of reaction sequence 12.
16) L-erythro-3-Methylmalyl-CoA <=> 2-Methylfumaryl-CoA. Reaction R05076 (B1812_00605), as in step 8 of reaction sequence 12.
17) 2-Methylfumaryl-CoA => 3-Methylfumaryl-CoA. Reaction R09283. No gene is listed for this step.
18) 3-Methylfumaryl-CoA => (3S)-Citramalyl-CoA. Reaction R09282. No gene is listed for this step.
19) (3S)-Citramalyl-CoA <=> Acetyl-CoA + Pyruvate (R00237, EC 4.1.3.25). Catalysed by malyl-CoA/(S)-citramalyl-CoA lyase: B1812_00060, B1812_17545.

## Reaction sequence 14 (genes listed for only part of it)
1) CO2 + D-Ribulose 1,5-bisphosphate => 3-Phospho-D-glycerate. Reaction R00024. No gene is listed for this step.
2) 3-Phospho-D-glycerate <=> 3-Phospho-D-glyceroyl phosphate. Reaction R01512 (B1812_12300), as in step 7 of reaction sequence 2.
3) 3-Phospho-D-glyceroyl phosphate <=> D-Glyceraldehyde 3-phosphate. Reaction R01061 (B1812_12285), as in step 6 of reaction sequence 2.
4) D-Glyceraldehyde 3-phosphate <=> Glycerone phosphate. Reaction R01015 (B1812_03480), as in step 5 of reaction sequence 2.
5) D-Glyceraldehyde 3-phosphate + Glycerone phosphate <=> D-Fructose 1,6-bisphosphate. Reaction R01068 (B1812_09170, B1812_11395), as in step 4 of reaction sequence 2.
6) D-Fructose 1,6-bisphosphate => D-Fructose 6-phosphate. Reaction R00762. No gene is listed for this step.
7) D-Fructose 6-phosphate + D-Glyceraldehyde 3-phosphate <=> D-Erythrose 4-phosphate + D-Xylulose 5-phosphate. Reaction R01067 (B1812_02725, B1812_07725, B1812_21435, B1812_21440), as in step 8 of reaction sequence 1.
8) D-Erythrose 4-phosphate + Glycerone phosphate => Sedoheptulose 1,7-bisphosphate. Sedoheptulose 1,7-bisphosphate <=> Glycerone phosphate + D-Erythrose 4-phosphate (R01829, EC 4.1.2.13). Catalysed by fructose-bisphosphate aldolase, class I: B1812_09170; fructose-bisphosphate aldolase, class II: B1812_11395.
9) From the product of step 7: D-Erythrose 4-phosphate + D-Fructose 6-phosphate <=> Sedoheptulose 7-phosphate + D-Glyceraldehyde 3-phosphate. Reaction R08575 (B1812_07720), as in step 7 of reaction sequence 1.
10) From the product of step 8: Sedoheptulose 1,7-bisphosphate => Sedoheptulose 7-phosphate. Reaction R01845. No gene is listed for this step.
11) Sedoheptulose 7-phosphate + D-Glyceraldehyde 3-phosphate <=> D-Ribose 5-phosphate + D-Xylulose 5-phosphate. Reaction R01641 (B1812_02725, B1812_07725, B1812_21435, B1812_21440), as in step 6 of reaction sequence 1.
12) D-Ribose 5-phosphate <=> D-Ribulose 5-phosphate. Reaction R01056 (B1812_13950), as in step 5 of reaction sequence 1.
13) From the product of step 11: D-Xylulose 5-phosphate <=> D-Ribulose 5-phosphate. Reaction R01529 (B1812_08880), as in step 4 of reaction sequence 1.
14) D-Ribulose 5-phosphate => D-Ribulose 1,5-bisphosphate. ATP + D-Ribulose 5-phosphate <=> ADP + D-Ribulose 1,5-bisphosphate (R01523, EC 2.7.1.19). Catalysed by phosphoribulokinase: B1812_02720.

## Further reactions
* Crotonoyl-CoA <=> (S)-3-Hydroxybutanoyl-CoA. (S)-3-Hydroxybutanoyl-CoA <=> Crotonoyl-CoA + H2O (R03026, EC 4.2.1.17). Catalysed by 3-hydroxyacyl-CoA dehydrogenase / enoyl-CoA hydratase / 3-hydroxybutyryl-CoA epimerase: B1812_13225.
* (S)-3-Hydroxybutanoyl-CoA <=> Acetoacetyl-CoA. (S)-3-Hydroxybutanoyl-CoA + NAD+ <=> Acetoacetyl-CoA + NADH + H+ (R01975, EC 1.1.1.35). Catalysed by 3-hydroxyacyl-CoA dehydrogenase / enoyl-CoA hydratase / 3-hydroxybutyryl-CoA epimerase: B1812_13225.
* Pyruvate => Phosphoenolpyruvate. ATP + Pyruvate + H2O <=> AMP + Phosphoenolpyruvate + Orthophosphate (R00199, EC 2.7.9.2). Catalysed by pyruvate, water dikinase: B1812_18215.
* Glyoxylate + L-Glutamate => 2-Oxoglutarate + Glycine. Glycine + 2-Oxoglutarate <=> Glyoxylate + L-Glutamate (R00372, EC 2.6.1.44). Catalysed by alanine-glyoxylate transaminase / serine-glyoxylate transaminase / serine-pyruvate transaminase: B1812_17505.
* Glyoxylate => Glycine. L-Alanine + Glyoxylate <=> Pyruvate + Glycine (R00369, EC 2.6.1.44). Catalysed by alanine-glyoxylate transaminase / serine-glyoxylate transaminase / serine-pyruvate transaminase: B1812_17505.
* CO2 <=> Formylmethanofuran. Formylmethanofuran + 2 Oxidized ferredoxin + H2O <=> Methanofuran + 2 Reduced ferredoxin + CO2 + 2 H+ (R03015, EC 1.2.7.12). Catalysed by formylmethanofuran dehydrogenase subunit A: B1812_13890, B1812_16140; formylmethanofuran dehydrogenase subunit B: B1812_16135; formylmethanofuran dehydrogenase subunit C: B1812_16150.
* Formylmethanofuran => 5-Formyl-5,6,7,8-tetrahydromethanopterin. Formylmethanofuran + 5,6,7,8-Tetrahydromethanopterin <=> Methanofuran + 5-Formyl-5,6,7,8-tetrahydromethanopterin (R03390, EC 2.3.1.101). Catalysed by formylmethanofuran--tetrahydromethanopterin N-formyltransferase: B1812_16145.
* 5-Formyl-5,6,7,8-tetrahydromethanopterin <=> 5,10-Methenyltetrahydromethanopterin. 5,10-Methenyltetrahydromethanopterin + H2O <=> 5-Formyl-5,6,7,8-tetrahydromethanopterin + H+ (R03464, EC 3.5.4.27). Catalysed by methenyltetrahydromethanopterin cyclohydrolase: B1812_02320.
* Acetate => Acetyl-CoA. ATP + Acetate + CoA <=> AMP + Diphosphate + Acetyl-CoA (R00235, EC 6.2.1.1). Catalysed by acetyl-CoA synthetase: B1812_11570.
* Formate + Tetrahydrofolate => 10-Formyltetrahydrofolate. Tetrahydrofolate + Formate + ATP <=> ADP + Orthophosphate + 10-Formyltetrahydrofolate (R00943, EC 6.3.4.3). Catalysed by formate--tetrahydrofolate ligase: B1812_17500.
* 10-Formyltetrahydrofolate => 5,10-Methenyltetrahydrofolate. 5,10-Methenyltetrahydrofolate + H2O <=> 10-Formyltetrahydrofolate + H+ (R01655, EC 3.5.4.9). Catalysed by methylenetetrahydrofolate dehydrogenase (NADP+) / methenyltetrahydrofolate cyclohydrolase: B1812_11370; methenyltetrahydrofolate cyclohydrolase: B1812_17520.
* 5,10-Methenyltetrahydrofolate => 5,10-Methylenetetrahydrofolate. 5,10-Methylenetetrahydrofolate + NADP+ <=> 5,10-Methenyltetrahydrofolate + NADPH (R01220, EC 1.5.1.5). Catalysed by methylenetetrahydrofolate dehydrogenase (NADP+) / methenyltetrahydrofolate cyclohydrolase: B1812_11370.
* 5,10-Methylenetetrahydrofolate => 5-Methyltetrahydrofolate. 5-Methyltetrahydrofolate + NAD+ <=> 5,10-Methylenetetrahydrofolate + NADH + H+ (R07168, EC 1.5.1.54). Catalysed by methylenetetrahydrofolate reductase (NADH): B1812_03985.
* 3-Oxopropanoate => Acetyl-CoA. 3-Oxopropanoate + CoA + NAD+ <=> Acetyl-CoA + CO2 + NADH + H+ (R00705, EC 1.2.1.18, 1.2.1.27). Catalysed by malonate-semialdehyde dehydrogenase (acetylating) / methylmalonate-semialdehyde dehydrogenase: B1812_16345.
* 3-Oxopropanoate => Acetyl-CoA. 3-Oxopropanoate + CoA + NADP+ <=> Acetyl-CoA + CO2 + NADPH + H+ (R00706, EC 1.2.1.18). Catalysed by malonate-semialdehyde dehydrogenase (acetylating) / methylmalonate-semialdehyde dehydrogenase: B1812_16345.
* Oxaloacetate => Phosphoenolpyruvate. ATP + Oxaloacetate <=> ADP + Phosphoenolpyruvate + CO2 (R00341, EC 4.1.1.49). Catalysed by phosphoenolpyruvate carboxykinase (ATP): B1812_19060.
* D-Ribose 5-phosphate <=> 5-Phospho-alpha-D-ribose 1-diphosphate. ATP + D-Ribose 5-phosphate <=> AMP + 5-Phospho-alpha-D-ribose 1-diphosphate (R01049, EC 2.7.6.1). Catalysed by ribose-phosphate pyrophosphokinase: B1812_03000, B1812_05065.
* (Z)-But-2-ene-1,2,3-tricarboxylate <=> (2S,3R)-3-Hydroxybutane-1,2,3-tricarboxylate. (2S,3R)-3-Hydroxybutane-1,2,3-tricarboxylate <=> (Z)-But-2-ene-1,2,3-tricarboxylate + H2O (R04425, EC 4.2.1.99). Catalysed by aconitate hydratase A / 2-methylisocitrate dehydratase: B1812_09145, B1812_09255.
* Pyruvate => Acetyl-CoA. Pyruvate + CoA + NAD+ <=> Acetyl-CoA + CO2 + NADH + H+ (R00209, EC 1.2.1.104). Catalysed by pyruvate dehydrogenase E1 component subunit alpha: B1812_18235; pyruvate dehydrogenase E1 component subunit beta: B1812_18230; dihydrolipoyl dehydrogenase: B1812_15670, B1812_17770; pyruvate dehydrogenase E2 component (dihydrolipoyllysine-residue acetyltransferase): B1812_10465.
* (S)-3-Hydroxybutanoyl-CoA <=> Acetoacetyl-CoA. (S)-3-Hydroxybutanoyl-CoA + NADP+ <=> Acetoacetyl-CoA + NADPH + H+ (R01976, EC 1.1.1.157). Catalysed by 3-hydroxybutyryl-CoA dehydrogenase: B1812_04170, B1812_19425.
* 2-Oxoglutarate => Succinyl-CoA. 2-Oxoglutarate + CoA + NAD+ <=> Succinyl-CoA + CO2 + NADH + H+ (R08549, EC 1.2.1.105). Catalysed by 2-oxoglutarate dehydrogenase E1 component: B1812_11095; dihydrolipoyl dehydrogenase: B1812_15670, B1812_17770; 2-oxoglutarate dehydrogenase E2 component (dihydrolipoamide succinyltransferase): B1812_10790.
* alpha-D-Glucose 6-phosphate <=> beta-D-Fructose 6-phosphate (R02740, EC 5.3.1.9). Catalysed by glucose-6-phosphate isomerase: B1812_03175; transaldolase / glucose-6-phosphate isomerase: B1812_07720.
* Formylmethanofuran => Formate. Formylmethanofuran + H2O <=> Formate + Methanofuran (R08060, EC 1.2.7.12). Catalysed by formylmethanofuran dehydrogenase subunit A: B1812_13890, B1812_16140; formylmethanofuran dehydrogenase subunit B: B1812_16135; formylmethanofuran dehydrogenase subunit C: B1812_16150.
* Formate => CO2. Formate + NAD+ <=> H+ + CO2 + NADH (R00519, EC 1.17.1.9). Catalysed by formate dehydrogenase: B1812_11270; formate dehydrogenase major subunit: B1812_11280, B1812_20185; formate dehydrogenase iron-sulfur subunit: B1812_20190; formate dehydrogenase subunit delta: B1812_20170, B1812_20175; formate dehydrogenase subunit gamma: B1812_20195.
* 5,10-Methylenetetrahydromethanopterin => 5,10-Methenyltetrahydromethanopterin. 5,10-Methylenetetrahydromethanopterin + NADP+ <=> 5,10-Methenyltetrahydromethanopterin + NADPH (R08059, EC 1.5.1.-). Catalysed by methylene-tetrahydromethanopterin dehydrogenase: B1812_17885.
* Formaldehyde => 5,10-Methylenetetrahydromethanopterin. 5,6,7,8-Tetrahydromethanopterin + Formaldehyde <=> 5,10-Methylenetetrahydromethanopterin + H2O (R08058, EC 4.2.1.147). Catalysed by 5,6,7,8-tetrahydromethanopterin hydro-lyase: B1812_14735, B1812_14740, B1812_18000.

Name of this pathway: Carbon metabolism - Methylocystis bryophila
KEGG pathway mbry01200
Class: Pathway map

Carbon metabolism is the most basic aspect of life. This map presents an overall view of central carbon metabolism, where the number of carbons is shown for each compound denoted by a circle, excluding a cofactor (CoA, CoM, THF, or THMPT) that is replaced by an asterisk. The map contains carbon utilization pathways of glycolysis (map00010), pentose phosphate pathway (map00030), and citrate cycle (map00020), and six known carbon fixation pathways (map00710 and map00720) as well as some pathways of methane metabolism (map00680). The six carbon fixation pathways are: (1) reductive pentose phosphate cycle (Calvin cycle) in plants and cyanobacteria that perform oxygenic photosynthesis, (2) reductive citrate cycle in photosynthetic green sulfur bacteria and some chemolithoautotrophs, (3) 3-hydroxypropionate bi-cycle in photosynthetic green nonsulfur bacteria, two variants of 4-hydroxybutyrate pathways in Crenarchaeota called (4) hydroxypropionate-hydroxybutyrate cycle and (5) dicarboxylate-hydroxybutyrate cycle, and (6) reductive acetyl-CoA pathway in methanogenic bacteria.

## Modules complete in this genome
* Serine biosynthesis, glycerate-3P => serine (M00020)
* Cysteine biosynthesis, serine => cysteine (M00021)
* Formaldehyde assimilation, serine pathway (M00346)
* Citrate cycle, first carbon oxidation, oxaloacetate => 2-oxoglutarate (M00010)
* Citrate cycle, second carbon oxidation, 2-oxoglutarate => oxaloacetate (M00011)
* Glycolysis, core module involving three-carbon compounds (M00002)
* Pentose phosphate pathway (Pentose phosphate cycle) (M00004)
* PRPP biosynthesis, ribose-5P => PRPP (M00005)
* Pentose phosphate pathway, oxidative phase, glucose-6P => ribulose-5P (M00006)
* Glycolysis (Embden-Meyerhof pathway), glucose => pyruvate (M00001)
* Pentose phosphate pathway, non-oxidative phase, fructose-6P => ribose-5P (M00007)
* Citrate cycle (TCA cycle, Krebs cycle) (M00009)
* Propanoyl-CoA metabolism, propanoyl-CoA => succinyl-CoA (M00741)
* Glycine cleavage system (M00621)
* Phosphate acetyltransferase-acetate kinase pathway, acetyl-CoA => acetate (M00579)
* Methane oxidation, methanotroph, methane => formaldehyde (M00174)
* CAM (Crassulacean acid metabolism), dark (M00168)
* Pyruvate oxidation, pyruvate => acetyl-CoA (M00307)
* CAM (Crassulacean acid metabolism), light (M00169)
